PlantCoreMetabolism v1.3.0 (Toepfer-Lab/Metabolic_Plasticity_C4): inosine-5'-phosphatebiosynthesisII
Organism: an organism or community that the file does not name
5 reactions.

1. AIRCARBOXY-RXN:Phosphoribosylaminoimidazole carboxylase, EC 4.1.1.21
   H2CO3 + 5-PHOSPHORIBOSYL-5-AMINOIMIDAZOLE => 0.34 H+ + H2O + PHOSPHORIBOSYL-CARBOXY-AMINOIMIDAZOLE  (plastid)

2. SAICARSYN-RXN:Phosphoribosylaminoimidazole-succinocarboxamide synthetase, EC 6.3.2.6
   L-ASPARTATE + PHOSPHORIBOSYL-CARBOXY-AMINOIMIDAZOLE + ATP => 1.02 H+ + Pi + P-RIBOSYL-4-SUCCCARB-AMINOIMIDAZOLE + ADP  (plastid)

3. AICARSYN-RXN:Adenylosuccinate lyase, EC 4.3.2.2
   P-RIBOSYL-4-SUCCCARB-AMINOIMIDAZOLE => Fumarate + AICAR  (plastid)

4. AICARTRANSFORM-RXN:Phosphoribosylaminoimidazolecarboxamide formyltransferase, EC 2.1.2.3
   AICAR + 10-FORMYL-THF => Tetrahydrofolate + PHOSPHORIBOSYL-FORMAMIDO-CARBOXAMIDE  (plastid)

5. IMPCYCLOHYDROLASE-RXN:NIL, EC 3.5.4.10
   PHOSPHORIBOSYL-FORMAMIDO-CARBOXAMIDE => H2O + IMP  (plastid)